glycine biosynthesis II in Bacteroidales bacterium UBA5918
Subsystem of 1950664.0 (lanl/friendlyNets), a genome-scale metabolic model of Bacteroidales bacterium UBA5918. It holds 3 reactions.
The model file names no subsystems; reactions are grouped by the subsystem or pathway that their identifiers have in BiGG, VMH, KEGG or MetaCyc, so a group may be only a fragment of its pathway.

1. RXN-8629 (rxn25042_c0), EC 1.8.1.4
   DIHYDROLIPOYL-GCVH + NAD => PROTEIN-LIPOYLLYSINE + NADH + H+  (cytosol)

2. glycine:H-protein-lipoyllysine oxidoreductase (decarboxylating, acceptor-amino-methylating) (rxn19764_c0), EC 1.4.4.2
   Glycine + H+ + PROTEIN-LIPOYLLYSINE => CO2 + AMINOMETHYLDIHYDROLIPOYL-GCVH  (cytosol)

3. [protein]-8-S-aminomethyldihydrolipoyllysine:tetrahydrofolate aminomethyltransferase (ammonia-forming) (rxn19766_c0), EC 2.1.2.10
   AMINOMETHYLDIHYDROLIPOYL-GCVH + Tetrahydrofolate => NH3 + 5-10-Methylenetetrahydrofolate + DIHYDROLIPOYL-GCVH  (cytosol)